AGORA2 Streptococcus agalactiae GB00679: Butanoate metabolism
Organism: Streptococcus agalactiae GB00679
5 reactions and 10 genes.

reaction | equation | compartment | EC | gene rule | PMID
ACLDC: acetolactate decarboxylase | (S)-2-Acetolactate + H+ -> (R)-Acetoin + CO2 | cytosol | 4.1.1.5 | WP_000005484.1 or SAG0339_RS119690 | -
ACTNDH: acetoin dehydrogenase complex | (R)-Acetoin + CoA + NAD+ <-> Acetaldehyde + Acetyl-CoA + H+ + NADH | cytosol | 2.3.1.190 | SAG0339_RS118345 and SAG0339_RS118340 and SAG0339_RS118355 and SAG0339_RS118350 | -
BTDD_RR: R R butanediol dehydrogenase | R R 2 3 Butanediol + NAD+ <-> (R)-Acetoin + H+ + NADH | cytosol | 1.1.1.4 | SAG0339_RS113545 | -
PHPB2i: acetoacetyl-CoA reductase reversible | Acetoacetyl-CoA + H+ + NADPH -> (S)-3-hydroxybutanoyl-CoA(4-) + NADP+ | cytosol | - | (WP_000153114.1 or SAG0339_RS119360) or (WP_000153114.1 or SAG0339_RS119360) | -
SSALxr: succinate-semialdehyde dehydrogenase (NAD), reversible | H2O + NAD+ + Succinic semialdehyde <-> 2 H+ + NADH + Succinate | cytosol | 1.2.1.16, 1.2.1.24 | SAG0339_RS114615 | -

Genes: WP_000005484.1, SAG0339_RS119690, SAG0339_RS118345, SAG0339_RS118340, SAG0339_RS118355, SAG0339_RS118350, SAG0339_RS113545, WP_000153114.1, SAG0339_RS119360, SAG0339_RS114615